Organism: Homo sapiens

Associated metabolites
PE(20:1(11Z)/P-18:1(9Z)); PE(20:2(11Z,14Z)/14:0); PE(20:2(11Z,14Z)/14:1(9Z)); PE(20:2(11Z,14Z)/15:0); PE(20:2(11Z,14Z)/16:0); PE(20:2(11Z,14Z)/16:1(9Z)); PE(20:2(11Z,14Z)/18:0); PE(20:2(11Z,14Z)/18:1(11Z)); PE(20:2(11Z,14Z)/18:1(9Z)); PE(20:2(11Z,14Z)/18:2(9Z,12Z)); PE(20:2(11Z,14Z)/18:3(6Z,9Z,12Z)); PE(20:2(11Z,14Z)/18:3(9Z,12Z,15Z)); PE(20:2(11Z,14Z)/18:4(6Z,9Z,12Z,15Z)); PE(20:2(11Z,14Z)/20:0); PE(20:2(11Z,14Z)/20:1(11Z)); PE(20:2(11Z,14Z)/20:2(11Z,14Z)); PE(20:2(11Z,14Z)/20:3(5Z,8Z,11Z)); PE(20:2(11Z,14Z)/20:3(8Z,11Z,14Z)); PE(20:2(11Z,14Z)/20:4(5Z,8Z,11Z,14Z)); PE(20:2(11Z,14Z)/20:4(8Z,11Z,14Z,17Z)); PE(20:2(11Z,14Z)/20:5(5Z,8Z,11Z,14Z,17Z)); PE(20:2(11Z,14Z)/22:0); PE(20:2(11Z,14Z)/22:1(13Z)); PE(20:2(11Z,14Z)/22:2(13Z,16Z)); PE(20:2(11Z,14Z)/22:4(7Z,10Z,13Z,16Z)); PE(20:2(11Z,14Z)/22:5(4Z,7Z,10Z,13Z,16Z)); PE(20:2(11Z,14Z)/22:5(7Z,10Z,13Z,16Z,19Z)); PE(20:2(11Z,14Z)/22:6(4Z,7Z,10Z,13Z,16Z,19Z)); PE(20:2(11Z,14Z)/24:0); PE(20:2(11Z,14Z)/24:1(15Z)); PE(20:2(11Z,14Z)/P-16:0); PE(20:2(11Z,14Z)/P-18:0); PE(20:2(11Z,14Z)/P-18:1(11Z)); PE(20:2(11Z,14Z)/P-18:1(9Z)); PE(20:3(5Z,8Z,11Z)/14:0); PE(20:3(5Z,8Z,11Z)/14:1(9Z)); PE(20:3(5Z,8Z,11Z)/15:0); PE(20:3(5Z,8Z,11Z)/16:0); PE(20:3(5Z,8Z,11Z)/16:1(9Z)); PE(20:3(5Z,8Z,11Z)/18:0); PE(20:3(5Z,8Z,11Z)/18:1(11Z)); PE(20:3(5Z,8Z,11Z)/18:1(9Z)); PE(20:3(5Z,8Z,11Z)/18:2(9Z,12Z)); PE(20:3(5Z,8Z,11Z)/18:3(6Z,9Z,12Z)); PE(20:3(5Z,8Z,11Z)/18:3(9Z,12Z,15Z)); PE(20:3(5Z,8Z,11Z)/18:4(6Z,9Z,12Z,15Z)); PE(20:3(5Z,8Z,11Z)/20:0); PE(20:3(5Z,8Z,11Z)/20:1(11Z)); PE(20:3(5Z,8Z,11Z)/20:2(11Z,14Z)); PE(20:3(5Z,8Z,11Z)/20:3(5Z,8Z,11Z)); PE(20:3(5Z,8Z,11Z)/20:3(8Z,11Z,14Z)); PE(20:3(5Z,8Z,11Z)/20:4(5Z,8Z,11Z,14Z)); PE(20:3(5Z,8Z,11Z)/20:4(8Z,11Z,14Z,17Z)); PE(20:3(5Z,8Z,11Z)/20:5(5Z,8Z,11Z,14Z,17Z)); PE(20:3(5Z,8Z,11Z)/22:0); PE(20:3(5Z,8Z,11Z)/22:1(13Z)); PE(20:3(5Z,8Z,11Z)/22:2(13Z,16Z)); PE(20:3(5Z,8Z,11Z)/22:4(7Z,10Z,13Z,16Z)); PE(20:3(5Z,8Z,11Z)/22:5(4Z,7Z,10Z,13Z,16Z)); PE(20:3(5Z,8Z,11Z)/22:5(7Z,10Z,13Z,16Z,19Z)); PE(20:3(5Z,8Z,11Z)/22:6(4Z,7Z,10Z,13Z,16Z,19Z)); PE(20:3(5Z,8Z,11Z)/24:0); PE(20:3(5Z,8Z,11Z)/24:1(15Z)); PE(20:3(5Z,8Z,11Z)/P-16:0); PE(20:3(5Z,8Z,11Z)/P-18:0); PE(20:3(5Z,8Z,11Z)/P-18:1(11Z)); PE(20:3(5Z,8Z,11Z)/P-18:1(9Z)); PE(20:3(8Z,11Z,14Z)/14:0); PE(20:3(8Z,11Z,14Z)/14:1(9Z)); PE(20:3(8Z,11Z,14Z)/15:0); PE(20:3(8Z,11Z,14Z)/16:0); PE(20:3(8Z,11Z,14Z)/16:1(9Z)); PE(20:3(8Z,11Z,14Z)/18:0); PE(20:3(8Z,11Z,14Z)/18:1(11Z)); PE(20:3(8Z,11Z,14Z)/18:1(9Z)); PE(20:3(8Z,11Z,14Z)/18:2(9Z,12Z)); PE(20:3(8Z,11Z,14Z)/18:3(6Z,9Z,12Z)); PE(20:3(8Z,11Z,14Z)/18:3(9Z,12Z,15Z)); PE(20:3(8Z,11Z,14Z)/18:4(6Z,9Z,12Z,15Z)); PE(20:3(8Z,11Z,14Z)/20:0); PE(20:3(8Z,11Z,14Z)/20:1(11Z)); PE(20:3(8Z,11Z,14Z)/20:2(11Z,14Z)); PE(20:3(8Z,11Z,14Z)/20:3(5Z,8Z,11Z)); PE(20:3(8Z,11Z,14Z)/20:3(8Z,11Z,14Z)); PE(20:3(8Z,11Z,14Z)/20:4(5Z,8Z,11Z,14Z)); PE(20:3(8Z,11Z,14Z)/20:4(8Z,11Z,14Z,17Z)); PE(20:3(8Z,11Z,14Z)/20:5(5Z,8Z,11Z,14Z,17Z)); PE(20:3(8Z,11Z,14Z)/22:0); PE(20:3(8Z,11Z,14Z)/22:1(13Z)); PE(20:3(8Z,11Z,14Z)/22:2(13Z,16Z)); PE(20:3(8Z,11Z,14Z)/22:4(7Z,10Z,13Z,16Z)); PE(20:3(8Z,11Z,14Z)/22:5(4Z,7Z,10Z,13Z,16Z)); PE(20:3(8Z,11Z,14Z)/22:5(7Z,10Z,13Z,16Z,19Z)); PE(20:3(8Z,11Z,14Z)/22:6(4Z,7Z,10Z,13Z,16Z,19Z)); PE(20:3(8Z,11Z,14Z)/24:0); PE(20:3(8Z,11Z,14Z)/24:1(15Z)); PE(20:3(8Z,11Z,14Z)/P-16:0); PE(20:3(8Z,11Z,14Z)/P-18:0); PE(20:3(8Z,11Z,14Z)/P-18:1(11Z)); PE(20:3(8Z,11Z,14Z)/P-18:1(9Z)); PE(20:4(5Z,8Z,11Z,14Z)/14:0); PE(20:4(5Z,8Z,11Z,14Z)/14:1(9Z)); PE(20:4(5Z,8Z,11Z,14Z)/15:0); PE(20:4(5Z,8Z,11Z,14Z)/16:0); PE(20:4(5Z,8Z,11Z,14Z)/16:1(9Z)); PE(20:4(5Z,8Z,11Z,14Z)/18:0); PE(20:4(5Z,8Z,11Z,14Z)/18:1(11Z)); PE(20:4(5Z,8Z,11Z,14Z)/18:1(9Z)); PE(20:4(5Z,8Z,11Z,14Z)/18:2(9Z,12Z)); PE(20:4(5Z,8Z,11Z,14Z)/18:3(6Z,9Z,12Z)); PE(20:4(5Z,8Z,11Z,14Z)/18:3(9Z,12Z,15Z)); PE(20:4(5Z,8Z,11Z,14Z)/18:4(6Z,9Z,12Z,15Z)); PE(20:4(5Z,8Z,11Z,14Z)/20:0); PE(20:4(5Z,8Z,11Z,14Z)/20:1(11Z)); PE(20:4(5Z,8Z,11Z,14Z)/20:2(11Z,14Z)); PE(20:4(5Z,8Z,11Z,14Z)/20:3(5Z,8Z,11Z)); PE(20:4(5Z,8Z,11Z,14Z)/20:3(8Z,11Z,14Z)); PE(20:4(5Z,8Z,11Z,14Z)/20:4(5Z,8Z,11Z,14Z)); PE(20:4(5Z,8Z,11Z,14Z)/20:4(8Z,11Z,14Z,17Z)); PE(20:4(5Z,8Z,11Z,14Z)/20:5(5Z,8Z,11Z,14Z,17Z)); PE(20:4(5Z,8Z,11Z,14Z)/22:0); PE(20:4(5Z,8Z,11Z,14Z)/22:1(13Z)); PE(20:4(5Z,8Z,11Z,14Z)/22:2(13Z,16Z)); PE(20:4(5Z,8Z,11Z,14Z)/22:4(7Z,10Z,13Z,16Z)); PE(20:4(5Z,8Z,11Z,14Z)/22:5(4Z,7Z,10Z,13Z,16Z)); PE(20:4(5Z,8Z,11Z,14Z)/22:5(7Z,10Z,13Z,16Z,19Z)); PE(20:4(5Z,8Z,11Z,14Z)/22:6(4Z,7Z,10Z,13Z,16Z,19Z)); PE(20:4(5Z,8Z,11Z,14Z)/24:0); PE(20:4(5Z,8Z,11Z,14Z)/24:1(15Z)); PE(20:4(5Z,8Z,11Z,14Z)/P-16:0); PE(20:4(5Z,8Z,11Z,14Z)/P-18:0); PE(20:4(5Z,8Z,11Z,14Z)/P-18:1(11Z)); PE(20:4(5Z,8Z,11Z,14Z)/P-18:1(9Z)); PE(20:4(8Z,11Z,14Z,17Z)/14:0); PE(20:4(8Z,11Z,14Z,17Z)/14:1(9Z)); PE(20:4(8Z,11Z,14Z,17Z)/15:0); PE(20:4(8Z,11Z,14Z,17Z)/16:0); PE(20:4(8Z,11Z,14Z,17Z)/16:1(9Z)); PE(20:4(8Z,11Z,14Z,17Z)/18:0); PE(20:4(8Z,11Z,14Z,17Z)/18:1(11Z)); PE(20:4(8Z,11Z,14Z,17Z)/18:1(9Z)); PE(20:4(8Z,11Z,14Z,17Z)/18:2(9Z,12Z)); PE(20:4(8Z,11Z,14Z,17Z)/18:3(6Z,9Z,12Z)); PE(20:4(8Z,11Z,14Z,17Z)/18:3(9Z,12Z,15Z)); PE(20:4(8Z,11Z,14Z,17Z)/18:4(6Z,9Z,12Z,15Z)); PE(20:4(8Z,11Z,14Z,17Z)/20:0); PE(20:4(8Z,11Z,14Z,17Z)/20:1(11Z)); PE(20:4(8Z,11Z,14Z,17Z)/20:2(11Z,14Z)); PE(20:4(8Z,11Z,14Z,17Z)/20:3(5Z,8Z,11Z)); PE(20:4(8Z,11Z,14Z,17Z)/20:3(8Z,11Z,14Z)); PE(20:4(8Z,11Z,14Z,17Z)/20:4(5Z,8Z,11Z,14Z)); PE(20:4(8Z,11Z,14Z,17Z)/20:4(8Z,11Z,14Z,17Z)); PE(20:4(8Z,11Z,14Z,17Z)/20:5(5Z,8Z,11Z,14Z,17Z)); PE(20:4(8Z,11Z,14Z,17Z)/22:0); PE(20:4(8Z,11Z,14Z,17Z)/22:1(13Z)); PE(20:4(8Z,11Z,14Z,17Z)/22:2(13Z,16Z)); PE(20:4(8Z,11Z,14Z,17Z)/22:4(7Z,10Z,13Z,16Z)); PE(20:4(8Z,11Z,14Z,17Z)/22:5(4Z,7Z,10Z,13Z,16Z)); PE(20:4(8Z,11Z,14Z,17Z)/22:5(7Z,10Z,13Z,16Z,19Z)); PE(20:4(8Z,11Z,14Z,17Z)/22:6(4Z,7Z,10Z,13Z,16Z,19Z)); PE(20:4(8Z,11Z,14Z,17Z)/24:0); PE(20:4(8Z,11Z,14Z,17Z)/24:1(15Z)); PE(20:4(8Z,11Z,14Z,17Z)/P-16:0); PE(20:4(8Z,11Z,14Z,17Z)/P-18:0); PE(20:4(8Z,11Z,14Z,17Z)/P-18:1(11Z)); PE(20:4(8Z,11Z,14Z,17Z)/P-18:1(9Z)); PE(20:5(5Z,8Z,11Z,14Z,17Z)/14:0); PE(20:5(5Z,8Z,11Z,14Z,17Z)/14:1(9Z)); PE(20:5(5Z,8Z,11Z,14Z,17Z)/15:0); PE(20:5(5Z,8Z,11Z,14Z,17Z)/16:0); PE(20:5(5Z,8Z,11Z,14Z,17Z)/16:1(9Z)); PE(20:5(5Z,8Z,11Z,14Z,17Z)/18:0); PE(20:5(5Z,8Z,11Z,14Z,17Z)/18:1(11Z)); PE(20:5(5Z,8Z,11Z,14Z,17Z)/18:1(9Z)); PE(20:5(5Z,8Z,11Z,14Z,17Z)/18:2(9Z,12Z)); PE(20:5(5Z,8Z,11Z,14Z,17Z)/18:3(6Z,9Z,12Z)); PE(20:5(5Z,8Z,11Z,14Z,17Z)/18:3(9Z,12Z,15Z)); PE(20:5(5Z,8Z,11Z,14Z,17Z)/18:4(6Z,9Z,12Z,15Z)); PE(20:5(5Z,8Z,11Z,14Z,17Z)/20:0); PE(20:5(5Z,8Z,11Z,14Z,17Z)/20:1(11Z)); PE(20:5(5Z,8Z,11Z,14Z,17Z)/20:2(11Z,14Z)); PE(20:5(5Z,8Z,11Z,14Z,17Z)/20:3(5Z,8Z,11Z)); PE(20:5(5Z,8Z,11Z,14Z,17Z)/20:3(8Z,11Z,14Z)); PE(20:5(5Z,8Z,11Z,14Z,17Z)/20:4(5Z,8Z,11Z,14Z)); PE(20:5(5Z,8Z,11Z,14Z,17Z)/20:4(8Z,11Z,14Z,17Z)); PE(20:5(5Z,8Z,11Z,14Z,17Z)/20:5(5Z,8Z,11Z,14Z,17Z)); PE(20:5(5Z,8Z,11Z,14Z,17Z)/22:0); PE(20:5(5Z,8Z,11Z,14Z,17Z)/22:1(13Z)); PE(20:5(5Z,8Z,11Z,14Z,17Z)/22:2(13Z,16Z)); PE(20:5(5Z,8Z,11Z,14Z,17Z)/22:4(7Z,10Z,13Z,16Z)); PE(20:5(5Z,8Z,11Z,14Z,17Z)/22:5(4Z,7Z,10Z,13Z,16Z)); PE(20:5(5Z,8Z,11Z,14Z,17Z)/22:5(7Z,10Z,13Z,16Z,19Z)); PE(20:5(5Z,8Z,11Z,14Z,17Z)/22:6(4Z,7Z,10Z,13Z,16Z,19Z)); PE(20:5(5Z,8Z,11Z,14Z,17Z)/24:0); PE(20:5(5Z,8Z,11Z,14Z,17Z)/24:1(15Z)); PE(20:5(5Z,8Z,11Z,14Z,17Z)/P-16:0); PE(20:5(5Z,8Z,11Z,14Z,17Z)/P-18:0); PE(20:5(5Z,8Z,11Z,14Z,17Z)/P-18:1(11Z)); PE(20:5(5Z,8Z,11Z,14Z,17Z)/P-18:1(9Z)); PE(22:0/14:0); PE(22:0/14:1(9Z)); PE(22:0/15:0); PE(22:0/16:0); PE(22:0/16:1(9Z)); PE(22:0/18:0); PE(22:0/18:1(11Z)); PE(22:0/18:1(9Z)); PE(22:0/18:2(9Z,12Z)); PE(22:0/18:3(6Z,9Z,12Z)); PE(22:0/18:3(9Z,12Z,15Z)); PE(22:0/18:4(6Z,9Z,12Z,15Z)); PE(22:0/20:0); PE(22:0/20:1(11Z)); PE(22:0/20:2(11Z,14Z)); PE(22:0/20:3(5Z,8Z,11Z)); PE(22:0/20:3(8Z,11Z,14Z)); PE(22:0/20:4(5Z,8Z,11Z,14Z)); PE(22:0/20:4(8Z,11Z,14Z,17Z)); PE(22:0/20:5(5Z,8Z,11Z,14Z,17Z)); PE(22:0/22:0); PE(22:0/22:1(13Z)); PE(22:0/22:2(13Z,16Z)); PE(22:0/22:4(7Z,10Z,13Z,16Z)); PE(22:0/22:5(4Z,7Z,10Z,13Z,16Z)); PE(22:0/22:5(7Z,10Z,13Z,16Z,19Z)); PE(22:0/22:6(4Z,7Z,10Z,13Z,16Z,19Z)); PE(22:0/24:0); PE(22:0/24:1(15Z)); PE(22:0/P-16:0); PE(22:0/P-18:0); PE(22:0/P-18:1(11Z)); PE(22:0/P-18:1(9Z)); PE(22:1(13Z)/14:0); PE(22:1(13Z)/14:1(9Z)); PE(22:1(13Z)/15:0); PE(22:1(13Z)/16:0); PE(22:1(13Z)/16:1(9Z)); PE(22:1(13Z)/18:0); PE(22:1(13Z)/18:1(11Z)); PE(22:1(13Z)/18:1(9Z)); PE(22:1(13Z)/18:2(9Z,12Z)); PE(22:1(13Z)/18:3(6Z,9Z,12Z)); PE(22:1(13Z)/18:3(9Z,12Z,15Z)); PE(22:1(13Z)/18:4(6Z,9Z,12Z,15Z)); PE(22:1(13Z)/20:0); PE(22:1(13Z)/20:1(11Z)); PE(22:1(13Z)/20:2(11Z,14Z)); PE(22:1(13Z)/20:3(5Z,8Z,11Z)); PE(22:1(13Z)/20:3(8Z,11Z,14Z)); PE(22:1(13Z)/20:4(5Z,8Z,11Z,14Z)); PE(22:1(13Z)/20:4(8Z,11Z,14Z,17Z)); PE(22:1(13Z)/20:5(5Z,8Z,11Z,14Z,17Z)); PE(22:1(13Z)/22:0); PE(22:1(13Z)/22:1(13Z)); PE(22:1(13Z)/22:2(13Z,16Z)); PE(22:1(13Z)/22:4(7Z,10Z,13Z,16Z)); PE(22:1(13Z)/22:5(4Z,7Z,10Z,13Z,16Z)); PE(22:1(13Z)/22:5(7Z,10Z,13Z,16Z,19Z)); PE(22:1(13Z)/22:6(4Z,7Z,10Z,13Z,16Z,19Z)); PE(22:1(13Z)/24:0); PE(22:1(13Z)/24:1(15Z)); PE(22:1(13Z)/P-16:0); PE(22:1(13Z)/P-18:0); PE(22:1(13Z)/P-18:1(11Z)); PE(22:1(13Z)/P-18:1(9Z)); PE(22:2(13Z,16Z)/14:0); PE(22:2(13Z,16Z)/14:1(9Z)); PE(22:2(13Z,16Z)/15:0); PE(22:2(13Z,16Z)/16:0); PE(22:2(13Z,16Z)/16:1(9Z)); PE(22:2(13Z,16Z)/18:0); PE(22:2(13Z,16Z)/18:1(11Z)); PE(22:2(13Z,16Z)/18:1(9Z)); PE(22:2(13Z,16Z)/18:2(9Z,12Z)); PE(22:2(13Z,16Z)/18:3(6Z,9Z,12Z)); PE(22:2(13Z,16Z)/18:3(9Z,12Z,15Z)); PE(22:2(13Z,16Z)/18:4(6Z,9Z,12Z,15Z)); PE(22:2(13Z,16Z)/20:0); PE(22:2(13Z,16Z)/20:1(11Z)); PE(22:2(13Z,16Z)/20:2(11Z,14Z)); PE(22:2(13Z,16Z)/20:3(5Z,8Z,11Z)); PE(22:2(13Z,16Z)/20:3(8Z,11Z,14Z)); PE(22:2(13Z,16Z)/20:4(5Z,8Z,11Z,14Z)); PE(22:2(13Z,16Z)/20:4(8Z,11Z,14Z,17Z)); PE(22:2(13Z,16Z)/20:5(5Z,8Z,11Z,14Z,17Z)); PE(22:2(13Z,16Z)/22:0); PE(22:2(13Z,16Z)/22:1(13Z)); PE(22:2(13Z,16Z)/22:2(13Z,16Z)); PE(22:2(13Z,16Z)/22:4(7Z,10Z,13Z,16Z)); PE(22:2(13Z,16Z)/22:5(4Z,7Z,10Z,13Z,16Z)); PE(22:2(13Z,16Z)/22:5(7Z,10Z,13Z,16Z,19Z)); PE(22:2(13Z,16Z)/22:6(4Z,7Z,10Z,13Z,16Z,19Z)); PE(22:2(13Z,16Z)/24:0); PE(22:2(13Z,16Z)/24:1(15Z)); PE(22:2(13Z,16Z)/P-16:0); PE(22:2(13Z,16Z)/P-18:0); PE(22:2(13Z,16Z)/P-18:1(11Z)); PE(22:2(13Z,16Z)/P-18:1(9Z)); PE(22:4(7Z,10Z,13Z,16Z)/14:0); PE(22:4(7Z,10Z,13Z,16Z)/14:1(9Z)); PE(22:4(7Z,10Z,13Z,16Z)/15:0); PE(22:4(7Z,10Z,13Z,16Z)/16:0); PE(22:4(7Z,10Z,13Z,16Z)/16:1(9Z)); PE(22:4(7Z,10Z,13Z,16Z)/18:0); PE(22:4(7Z,10Z,13Z,16Z)/18:1(11Z)); PE(22:4(7Z,10Z,13Z,16Z)/18:1(9Z)); PE(22:4(7Z,10Z,13Z,16Z)/18:2(9Z,12Z)); PE(22:4(7Z,10Z,13Z,16Z)/18:3(6Z,9Z,12Z)); PE(22:4(7Z,10Z,13Z,16Z)/18:3(9Z,12Z,15Z)); PE(22:4(7Z,10Z,13Z,16Z)/18:4(6Z,9Z,12Z,15Z)); PE(22:4(7Z,10Z,13Z,16Z)/20:0); PE(22:4(7Z,10Z,13Z,16Z)/20:1(11Z)); PE(22:4(7Z,10Z,13Z,16Z)/20:2(11Z,14Z)); PE(22:4(7Z,10Z,13Z,16Z)/20:3(5Z,8Z,11Z)); PE(22:4(7Z,10Z,13Z,16Z)/20:4(5Z,8Z,11Z,14Z)); PE(22:4(7Z,10Z,13Z,16Z)/20:4(8Z,11Z,14Z,17Z)); PE(22:4(7Z,10Z,13Z,16Z)/20:5(5Z,8Z,11Z,14Z,17Z)); PE(22:4(7Z,10Z,13Z,16Z)/22:0); PE(22:4(7Z,10Z,13Z,16Z)/22:1(13Z)); PE(22:4(7Z,10Z,13Z,16Z)/22:2(13Z,16Z)); PE(22:4(7Z,10Z,13Z,16Z)/22:4(7Z,10Z,13Z,16Z)); PE(22:4(7Z,10Z,13Z,16Z)/22:5(4Z,7Z,10Z,13Z,16Z)); PE(22:4(7Z,10Z,13Z,16Z)/22:5(7Z,10Z,13Z,16Z,19Z)); PE(22:4(7Z,10Z,13Z,16Z)/22:6(4Z,7Z,10Z,13Z,16Z,19Z)); PE(22:4(7Z,10Z,13Z,16Z)/24:0); PE(22:4(7Z,10Z,13Z,16Z)/24:1(15Z)); PE(22:4(7Z,10Z,13Z,16Z)/20:3(8Z,11Z,14Z)); PE(22:4(7Z,10Z,13Z,16Z)/P-16:0); PE(22:4(7Z,10Z,13Z,16Z)/P-18:0); PE(22:4(7Z,10Z,13Z,16Z)/P-18:1(11Z)); PE(22:4(7Z,10Z,13Z,16Z)/P-18:1(9Z)); PE(22:5(4Z,7Z,10Z,13Z,16Z)/14:0); PE(22:5(4Z,7Z,10Z,13Z,16Z)/14:1(9Z)); PE(22:5(4Z,7Z,10Z,13Z,16Z)/15:0); PE(22:5(4Z,7Z,10Z,13Z,16Z)/16:0); PE(22:5(4Z,7Z,10Z,13Z,16Z)/16:1(9Z)); PE(22:5(4Z,7Z,10Z,13Z,16Z)/18:0); PE(22:5(4Z,7Z,10Z,13Z,16Z)/18:1(11Z)); PE(22:5(4Z,7Z,10Z,13Z,16Z)/18:1(9Z)); PE(22:5(4Z,7Z,10Z,13Z,16Z)/18:2(9Z,12Z)); PE(22:5(4Z,7Z,10Z,13Z,16Z)/18:3(6Z,9Z,12Z)); PE(22:5(4Z,7Z,10Z,13Z,16Z)/18:3(9Z,12Z,15Z)); PE(22:5(4Z,7Z,10Z,13Z,16Z)/18:4(6Z,9Z,12Z,15Z)); PE(22:5(4Z,7Z,10Z,13Z,16Z)/20:0); PE(22:5(4Z,7Z,10Z,13Z,16Z)/20:1(11Z)); PE(22:5(4Z,7Z,10Z,13Z,16Z)/20:2(11Z,14Z)); PE(22:5(4Z,7Z,10Z,13Z,16Z)/20:3(5Z,8Z,11Z)); PE(22:5(4Z,7Z,10Z,13Z,16Z)/20:3(8Z,11Z,14Z)); PE(22:5(4Z,7Z,10Z,13Z,16Z)/20:4(5Z,8Z,11Z,14Z)); PE(22:5(4Z,7Z,10Z,13Z,16Z)/20:4(8Z,11Z,14Z,17Z)); PE(22:5(4Z,7Z,10Z,13Z,16Z)/20:5(5Z,8Z,11Z,14Z,17Z)); PE(22:5(4Z,7Z,10Z,13Z,16Z)/22:0); PE(22:5(4Z,7Z,10Z,13Z,16Z)/22:1(13Z)); PE(22:5(4Z,7Z,10Z,13Z,16Z)/22:2(13Z,16Z)); PE(22:5(4Z,7Z,10Z,13Z,16Z)/22:4(7Z,10Z,13Z,16Z)); PE(22:5(4Z,7Z,10Z,13Z,16Z)/22:5(4Z,7Z,10Z,13Z,16Z)); PE(22:5(4Z,7Z,10Z,13Z,16Z)/22:5(7Z,10Z,13Z,16Z,19Z)); PE(22:5(4Z,7Z,10Z,13Z,16Z)/22:6(4Z,7Z,10Z,13Z,16Z,19Z)); PE(22:5(4Z,7Z,10Z,13Z,16Z)/24:0); PE(22:5(4Z,7Z,10Z,13Z,16Z)/24:1(15Z)); PE(22:5(4Z,7Z,10Z,13Z,16Z)/P-16:0); PE(22:5(4Z,7Z,10Z,13Z,16Z)/P-18:0); PE(22:5(4Z,7Z,10Z,13Z,16Z)/P-18:1(11Z)); PE(22:5(4Z,7Z,10Z,13Z,16Z)/P-18:1(9Z)); PE(22:5(7Z,10Z,13Z,16Z,19Z)/14:0); PE(22:5(7Z,10Z,13Z,16Z,19Z)/14:1(9Z)); PE(22:5(7Z,10Z,13Z,16Z,19Z)/15:0); PE(22:5(7Z,10Z,13Z,16Z,19Z)/16:0); PE(22:5(7Z,10Z,13Z,16Z,19Z)/16:1(9Z)); PE(22:5(7Z,10Z,13Z,16Z,19Z)/18:0); PE(22:5(7Z,10Z,13Z,16Z,19Z)/18:1(11Z)); PE(22:5(7Z,10Z,13Z,16Z,19Z)/18:1(9Z)); PE(22:5(7Z,10Z,13Z,16Z,19Z)/18:2(9Z,12Z)); PE(22:5(7Z,10Z,13Z,16Z,19Z)/18:3(6Z,9Z,12Z)); PE(22:5(7Z,10Z,13Z,16Z,19Z)/18:3(9Z,12Z,15Z)); PE(22:5(7Z,10Z,13Z,16Z,19Z)/18:4(6Z,9Z,12Z,15Z)); PE(22:5(7Z,10Z,13Z,16Z,19Z)/20:0); PE(22:5(7Z,10Z,13Z,16Z,19Z)/20:1(11Z)); PE(22:5(7Z,10Z,13Z,16Z,19Z)/20:2(11Z,14Z)); PE(22:5(7Z,10Z,13Z,16Z,19Z)/20:3(5Z,8Z,11Z)); PE(22:5(7Z,10Z,13Z,16Z,19Z)/20:3(8Z,11Z,14Z)); PE(22:5(7Z,10Z,13Z,16Z,19Z)/20:4(5Z,8Z,11Z,14Z)); PE(22:5(7Z,10Z,13Z,16Z,19Z)/20:4(8Z,11Z,14Z,17Z)); PE(22:5(7Z,10Z,13Z,16Z,19Z)/20:5(5Z,8Z,11Z,14Z,17Z)); PE(22:5(7Z,10Z,13Z,16Z,19Z)/22:0); PE(22:5(7Z,10Z,13Z,16Z,19Z)/22:1(13Z)); PE(22:5(7Z,10Z,13Z,16Z,19Z)/22:2(13Z,16Z)); PE(22:5(7Z,10Z,13Z,16Z,19Z)/22:4(7Z,10Z,13Z,16Z)); PE(22:5(7Z,10Z,13Z,16Z,19Z)/22:5(4Z,7Z,10Z,13Z,16Z)); PE(22:5(7Z,10Z,13Z,16Z,19Z)/22:5(7Z,10Z,13Z,16Z,19Z)); PE(22:5(7Z,10Z,13Z,16Z,19Z)/22:6(4Z,7Z,10Z,13Z,16Z,19Z)); PE(22:5(7Z,10Z,13Z,16Z,19Z)/24:0); PE(22:5(7Z,10Z,13Z,16Z,19Z)/24:1(15Z)); PE(22:5(7Z,10Z,13Z,16Z,19Z)/P-16:0); PE(22:5(7Z,10Z,13Z,16Z,19Z)/P-18:0); PE(22:5(7Z,10Z,13Z,16Z,19Z)/P-18:1(11Z)); PE(22:5(7Z,10Z,13Z,16Z,19Z)/P-18:1(9Z)); PE(22:6(4Z,7Z,10Z,13Z,16Z,19Z)/14:0); PE(22:6(4Z,7Z,10Z,13Z,16Z,19Z)/14:1(9Z)); PE(22:6(4Z,7Z,10Z,13Z,16Z,19Z)/15:0); PE(22:6(4Z,7Z,10Z,13Z,16Z,19Z)/16:0); PE(22:6(4Z,7Z,10Z,13Z,16Z,19Z)/16:1(9Z)); PE(22:6(4Z,7Z,10Z,13Z,16Z,19Z)/18:0); PE(22:6(4Z,7Z,10Z,13Z,16Z,19Z)/18:1(11Z)); PE(22:6(4Z,7Z,10Z,13Z,16Z,19Z)/18:1(9Z)); PE(22:6(4Z,7Z,10Z,13Z,16Z,19Z)/18:2(9Z,12Z)); PE(22:6(4Z,7Z,10Z,13Z,16Z,19Z)/18:3(6Z,9Z,12Z)); PE(22:6(4Z,7Z,10Z,13Z,16Z,19Z)/18:3(9Z,12Z,15Z)); PE(22:6(4Z,7Z,10Z,13Z,16Z,19Z)/18:4(6Z,9Z,12Z,15Z)); PE(22:6(4Z,7Z,10Z,13Z,16Z,19Z)/20:0); PE(22:6(4Z,7Z,10Z,13Z,16Z,19Z)/20:1(11Z)); PE(22:6(4Z,7Z,10Z,13Z,16Z,19Z)/20:2(11Z,14Z)); PE(22:6(4Z,7Z,10Z,13Z,16Z,19Z)/20:3(5Z,8Z,11Z)); PE(22:6(4Z,7Z,10Z,13Z,16Z,19Z)/20:3(8Z,11Z,14Z)); PE(22:6(4Z,7Z,10Z,13Z,16Z,19Z)/20:4(5Z,8Z,11Z,14Z)); PE(22:6(4Z,7Z,10Z,13Z,16Z,19Z)/20:4(8Z,11Z,14Z,17Z)); PE(22:6(4Z,7Z,10Z,13Z,16Z,19Z)/20:5(5Z,8Z,11Z,14Z,17Z)); PE(22:6(4Z,7Z,10Z,13Z,16Z,19Z)/22:0); PE(22:6(4Z,7Z,10Z,13Z,16Z,19Z)/22:1(13Z)); PE(22:6(4Z,7Z,10Z,13Z,16Z,19Z)/22:2(13Z,16Z)); PE(22:6(4Z,7Z,10Z,13Z,16Z,19Z)/22:4(7Z,10Z,13Z,16Z)); PE(22:6(4Z,7Z,10Z,13Z,16Z,19Z)/22:5(4Z,7Z,10Z,13Z,16Z)); PE(22:6(4Z,7Z,10Z,13Z,16Z,19Z)/22:5(7Z,10Z,13Z,16Z,19Z)); PE(22:6(4Z,7Z,10Z,13Z,16Z,19Z)/22:6(4Z,7Z,10Z,13Z,16Z,19Z)); PE(22:6(4Z,7Z,10Z,13Z,16Z,19Z)/24:0); PE(22:6(4Z,7Z,10Z,13Z,16Z,19Z)/24:1(15Z)); PE(22:6(4Z,7Z,10Z,13Z,16Z,19Z)/P-16:0); PE(22:6(4Z,7Z,10Z,13Z,16Z,19Z)/P-18:0); PE(22:6(4Z,7Z,10Z,13Z,16Z,19Z)/P-18:1(11Z)); PE(22:6(4Z,7Z,10Z,13Z,16Z,19Z)/P-18:1(9Z)); PE(24:0/14:0); PE(24:0/14:1(9Z)); PE(24:0/15:0); PE(24:0/16:0); PE(24:0/16:1(9Z)); PE(24:0/18:0); PE(24:0/18:1(11Z)); PE(24:0/18:1(9Z)); PE(24:0/18:2(9Z,12Z)); PE(24:0/18:3(6Z,9Z,12Z)); PE(24:0/18:3(9Z,12Z,15Z)); PE(24:0/18:4(6Z,9Z,12Z,15Z)); PE(24:0/20:0); PE(24:0/20:1(11Z)); PE(24:0/20:2(11Z,14Z)); PE(24:0/20:3(5Z,8Z,11Z)); PE(24:0/20:3(8Z,11Z,14Z)); PE(24:0/20:4(5Z,8Z,11Z,14Z)); PE(24:0/20:4(8Z,11Z,14Z,17Z)); PE(24:0/20:5(5Z,8Z,11Z,14Z,17Z)); PE(24:0/22:0); PE(24:0/22:1(13Z)); PE(24:0/22:2(13Z,16Z)); PE(24:0/22:4(7Z,10Z,13Z,16Z)); PE(24:0/22:5(4Z,7Z,10Z,13Z,16Z)); PE(24:0/22:5(7Z,10Z,13Z,16Z,19Z)); PE(24:0/22:6(4Z,7Z,10Z,13Z,16Z,19Z)); PE(24:0/24:0); PE(24:0/24:1(15Z)); PE(24:0/P-16:0); PE(24:0/P-18:0); PE(24:0/P-18:1(11Z)); PE(24:0/P-18:1(9Z)); PE(24:1(15Z)/14:0); PE(24:1(15Z)/14:1(9Z)); PE(24:1(15Z)/15:0); PE(24:1(15Z)/16:0); PE(24:1(15Z)/16:1(9Z)); PE(24:1(15Z)/18:0); PE(24:1(15Z)/18:1(11Z)); PE(24:1(15Z)/18:1(9Z)); PE(24:1(15Z)/18:2(9Z,12Z)); PE(24:1(15Z)/18:3(6Z,9Z,12Z)); PE(24:1(15Z)/18:3(9Z,12Z,15Z)); PE(24:1(15Z)/18:4(6Z,9Z,12Z,15Z)); PE(24:1(15Z)/20:0); PE(24:1(15Z)/20:1(11Z)); PE(24:1(15Z)/20:2(11Z,14Z)); PE(24:1(15Z)/20:3(5Z,8Z,11Z)); PE(24:1(15Z)/20:3(8Z,11Z,14Z)); PE(24:1(15Z)/20:4(5Z,8Z,11Z,14Z)); PE(24:1(15Z)/20:4(8Z,11Z,14Z,17Z)); PE(24:1(15Z)/20:5(5Z,8Z,11Z,14Z,17Z)); PE(24:1(15Z)/22:0); PE(24:1(15Z)/22:1(13Z)); PE(24:1(15Z)/22:2(13Z,16Z)); PE(24:1(15Z)/22:4(7Z,10Z,13Z,16Z)); PE(24:1(15Z)/22:5(4Z,7Z,10Z,13Z,16Z)); PE(24:1(15Z)/22:5(7Z,10Z,13Z,16Z,19Z)); PE(24:1(15Z)/22:6(4Z,7Z,10Z,13Z,16Z,19Z)); PE(24:1(15Z)/24:0); PE(24:1(15Z)/24:1(15Z)); PE(24:1(15Z)/P-16:0); PE(24:1(15Z)/P-18:0); PE(24:1(15Z)/P-18:1(11Z)); PE(24:1(15Z)/P-18:1(9Z)); PS(18:0/18:1(9Z)); PS(18:0/20:0); PS(18:0/20:4(8Z,11Z,14Z,17Z)); PS(18:0/22:5(7Z,10Z,13Z,16Z,19Z)); PS(18:0/22:6(4Z,7Z,10Z,13Z,16Z,19Z)); PE(P-16:0/14:0); PE(P-16:0/14:1(9Z)); PE(P-16:0/15:0); PE(P-16:0/16:0); PE(P-16:0/16:1(9Z)); PE(P-16:0/18:0); PEP-16:0/18:1(11Z)); PE(P-16:0/18:1(9Z)); PE(P-16:0/18:2(9Z,12Z)); PE(P-16:0/18:3(6Z,9Z,12Z)); PE(P-16:0/18:3(9Z,12Z,15Z)); PE(P-16:0/18:4(6Z,9Z,12Z,15Z)); PE(P-16:0/20:0); PE(P-16:0/20:1(11Z)); PE(P-16:0/20:2(11Z,14Z)); PE(P-16:0/20:3(5Z,8Z,11Z)); PE(P-16:0/20:3(8Z,11Z,14Z)); PE(P-16:0/20:4(5Z,8Z,11Z,14Z)); PE(P-16:0/20:4(8Z,11Z,14Z,17Z)); PE(P-16:0/20:5(5Z,8Z,11Z,14Z,17Z)); PE(P-16:0/22:0); PE(P-16:0/22:1(13Z)); PE(P-16:0/22:2(13Z,16Z)); PE(P-16:0/22:4(7Z,10Z,13Z,16Z)); PE(P-16:0/22:5(4Z,7Z,10Z,13Z,16Z)); PE(P-16:0/22:5(7Z,10Z,13Z,16Z,19Z)); PE(P-16:0/24:0); PE(P-16:0/24:1(15Z)); PE(P-18:0/14:0); PE(P-18:0/14:1(9Z)); PE(P-18:0/15:0); PE(P-18:0/16:0); PE(P-18:0/16:1(9Z)); PE(P-18:0/18:0); PE(P-18:0/18:1(11Z)); PE(P-18:0/18:1(9Z)); PE(P-18:0/18:2(9Z,12Z)); PE(P-18:0/18:3(6Z,9Z,12Z)); PE(P-18:0/18:3(9Z,12Z,15Z)); PE(P-18:0/18:4(6Z,9Z,12Z,15Z)); PE(P-18:0/20:0); PE(P-18:0/20:1(11Z)); PE(P-18:0/20:2(11Z,14Z)); PE(P-18:0/20:3(5Z,8Z,11Z)); PE(P-18:0/20:3(8Z,11Z,14Z)); PE(P-18:0/20:4(8Z,11Z,14Z,17Z)); PE(P-18:0/20:5(5Z,8Z,11Z,14Z,17Z)); PE(P-18:0/22:0); PE(P-18:0/22:1(13Z)); PE(P-18:0/22:2(13Z,16Z)); PE(P-18:0/22:4(7Z,10Z,13Z,16Z)); PE(P-18:0/22:5(4Z,7Z,10Z,13Z,16Z)); PE(P-18:0/22:5(7Z,10Z,13Z,16Z,19Z)); PE(P-18:0/22:6(4Z,7Z,10Z,13Z,16Z,19Z)); PE(P-18:0/24:0); PE(P-18:0/24:1(15Z)); PE(P-18:1(11Z)/14:0); PE(P-18:1(11Z)/14:1(9Z)); PE(P-18:1(11Z)/15:0); PE(P-18:1(11Z)/16:0); PE(P-18:1(11Z)/16:1(9Z)); PE(P-18:1(11Z)/18:0); PE(P-18:1(11Z)/18:1(11Z)); PE(P-18:1(11Z)/18:1(9Z)); PE(P-18:1(11Z)/18:2(9Z,12Z)); PE(P-18:1(11Z)/18:3(6Z,9Z,12Z)); PE(P-18:1(11Z)/18:3(9Z,12Z,15Z)); PE(P-18:1(11Z)/18:4(6Z,9Z,12Z,15Z)); PE(P-18:1(11Z)/20:0); PE(P-18:1(11Z)/20:1(11Z)); PE(P-18:1(11Z)/20:2(11Z,14Z)); PE(P-18:1(11Z)/20:3(5Z,8Z,11Z)); PE(P-18:1(11Z)/20:3(8Z,11Z,14Z)); PE(P-18:1(11Z)/20:4(5Z,8Z,11Z,14Z)); PE(P-18:1(11Z)/20:4(8Z,11Z,14Z,17Z)); PE(P-18:1(11Z)/20:5(5Z,8Z,11Z,14Z,17Z)); PE(P-18:1(11Z)/22:0); PE(P-18:1(11Z)/22:1(13Z)); PE(P-18:1(11Z)/22:2(13Z,16Z)); PE(P-18:1(11Z)/22:4(7Z,10Z,13Z,16Z)); PE(P-18:1(11Z)/22:5(4Z,7Z,10Z,13Z,16Z)); PE(P-18:1(11Z)/22:5(7Z,10Z,13Z,16Z,19Z)); PE(P-18:1(11Z)/22:6(4Z,7Z,10Z,13Z,16Z,19Z)); PE(P-18:1(11Z)/24:0); PE(P-18:1(11Z)/24:1(15Z)); PE(P-18:1(9Z)/14:0); PE(P-18:1(9Z)/14:1(9Z)); PE(P-18:1(9Z)/15:0); PE(P-18:1(9Z)/16:0); PE(P-18:1(9Z)/16:1(9Z)); PE(P-18:1(9Z)/18:0); PE(P-18:1(9Z)/18:1(11Z)); PE(P-18:1(9Z)/18:1(9Z)); PE(P-18:1(9Z)/18:2(9Z,12Z)); PE(P-18:1(9Z)/18:3(6Z,9Z,12Z)); PE(P-18:1(9Z)/18:3(9Z,12Z,15Z)); PE(P-18:1(9Z)/18:4(6Z,9Z,12Z,15Z)); PE(P-18:1(9Z)/20:0); PE(P-18:1(9Z)/20:1(11Z)); PE(P-18:1(9Z)/20:2(11Z,14Z)); PE(P-18:1(9Z)/20:3(5Z,8Z,11Z)); PE(P-18:1(9Z)/20:3(8Z,11Z,14Z)); PE(P-18:1(9Z)/20:4(5Z,8Z,11Z,14Z)); PE(P-18:1(9Z)/20:4(8Z,11Z,14Z,17Z)); PE(P-18:1(9Z)/20:5(5Z,8Z,11Z,14Z,17Z)); PE(P-18:1(9Z)/22:0); PE(P-18:1(9Z)/22:1(13Z)); PE(P-18:1(9Z)/22:2(13Z,16Z)); PE(P-18:1(9Z)/22:4(7Z,10Z,13Z,16Z)); PE(P-18:1(9Z)/22:5(4Z,7Z,10Z,13Z,16Z)); PE(P-18:1(9Z)/22:5(7Z,10Z,13Z,16Z,19Z)); PE(P-18:1(9Z)/22:6(4Z,7Z,10Z,13Z,16Z,19Z)); PE(P-18:1(9Z)/24:0); PE(P-18:1(9Z)/24:1(15Z)); LysoPE(P-16:0/0:0) (PMID 12486725); PE(O-16:0/18:1(9Z)) (PMID 12486725); PS(16:0/16:0) (PMID 12486725); PE(P-18:0/20:4(5Z,8Z,11Z,14Z)) (PMID 12486725); PE(P-16:0/22:6(4Z,7Z,10Z,13Z,16Z,19Z)) (PMID 12486725); PS(14:0/14:0); PS(14:0/14:1(9Z)); PS(14:0/16:0); PS(14:0/16:1(9Z)); PS(14:0/18:0); PS(14:0/18:1(9Z)); PS(14:0/18:2(9Z,12Z)); PS(14:0/18:3(9Z,12Z,15Z)); PS(14:0/20:3(8Z,11Z,14Z)); PS(14:0/20:4(5Z,8Z,11Z,14Z)); PS(14:0/22:6(4Z,7Z,10Z,13Z,16Z,19Z)); PS(14:1(9Z)/14:0); PS(14:1(9Z)/14:1(9Z)); PS(14:1(9Z)/16:0); PS(14:1(9Z)/16:1(9Z)); PS(14:1(9Z)/18:0); PS(14:1(9Z)/18:1(9Z)); PS(14:1(9Z)/18:2(9Z,12Z)); PS(14:1(9Z)/18:3(9Z,12Z,15Z)); PS(14:1(9Z)/20:3(8Z,11Z,14Z)); PS(14:1(9Z)/20:4(5Z,8Z,11Z,14Z)); PS(14:1(9Z)/22:6(4Z,7Z,10Z,13Z,16Z,19Z)); PS(16:0/14:0); PS(16:0/14:1(9Z)); PS(16:0/16:1(9Z)); PS(16:0/18:0); PS(16:0/18:1(9Z)); PS(16:0/18:2(9Z,12Z)); PS(16:0/18:3(9Z,12Z,15Z)); PS(16:0/20:3(8Z,11Z,14Z)); PS(16:0/20:4(5Z,8Z,11Z,14Z)); PS(16:0/22:6(4Z,7Z,10Z,13Z,16Z,19Z)); PS(16:1(9Z)/14:0); PS(16:1(9Z)/14:1(9Z)); PS(16:1(9Z)/16:0); PS(16:1(9Z)/16:1(9Z)); PS(16:1(9Z)/18:0); PS(16:1(9Z)/18:1(9Z)); PS(16:1(9Z)/18:2(9Z,12Z)); PS(16:1(9Z)/18:3(9Z,12Z,15Z)); PS(16:1(9Z)/20:3(8Z,11Z,14Z)); PS(16:1(9Z)/20:4(5Z,8Z,11Z,14Z)); PS(16:1(9Z)/22:6(4Z,7Z,10Z,13Z,16Z,19Z)); PS(18:0/14:0); PS(18:0/14:1(9Z)); PS(18:0/16:0); PS(18:0/16:1(9Z)); PS(18:0/18:0); PS(18:0/18:2(9Z,12Z)); PS(18:0/18:3(9Z,12Z,15Z)); PS(18:0/20:3(8Z,11Z,14Z)); PS(18:0/20:4(5Z,8Z,11Z,14Z)); PS(18:1(9Z)/14:0); PS(18:1(9Z)/14:1(9Z)); PS(18:1(9Z)/16:0); PS(18:1(9Z)/16:1(9Z)); PS(18:1(9Z)/18:0); PS(18:1(9Z)/18:1(9Z)); PS(18:1(9Z)/18:2(9Z,12Z)); PS(18:1(9Z)/18:3(9Z,12Z,15Z)); PS(18:1(9Z)/20:3(8Z,11Z,14Z)); PS(18:1(9Z)/20:4(5Z,8Z,11Z,14Z)); PS(18:1(9Z)/22:6(4Z,7Z,10Z,13Z,16Z,19Z)); PS(18:2(9Z,12Z)/14:0); PS(18:2(9Z,12Z)/14:1(9Z)); PS(18:2(9Z,12Z)/16:0); PS(18:2(9Z,12Z)/16:1(9Z)); PS(18:2(9Z,12Z)/18:0); PS(18:2(9Z,12Z)/18:1(9Z)); PS(18:2(9Z,12Z)/18:2(9Z,12Z)); PS(18:2(9Z,12Z)/18:3(9Z,12Z,15Z)); PS(18:2(9Z,12Z)/20:3(8Z,11Z,14Z)); PS(18:2(9Z,12Z)/20:4(5Z,8Z,11Z,14Z)); PS(18:2(9Z,12Z)/22:6(4Z,7Z,10Z,13Z,16Z,19Z)); PS(18:3(9Z,12Z,15Z)/14:0); PS(18:3(9Z,12Z,15Z)/14:1(9Z)); PS(18:3(9Z,12Z,15Z)/16:0); PS(18:3(9Z,12Z,15Z)/16:1(9Z)); PS(18:3(9Z,12Z,15Z)/18:0); PS(18:3(9Z,12Z,15Z)/18:1(9Z)); PS(18:3(9Z,12Z,15Z)/18:2(9Z,12Z)); PS(18:3(9Z,12Z,15Z)/18:3(9Z,12Z,15Z)); PS(18:3(9Z,12Z,15Z)/20:3(8Z,11Z,14Z)); PS(18:3(9Z,12Z,15Z)/20:4(5Z,8Z,11Z,14Z)); PS(18:3(9Z,12Z,15Z)/22:6(4Z,7Z,10Z,13Z,16Z,19Z)); PS(20:3(8Z,11Z,14Z)/14:0); PS(20:3(8Z,11Z,14Z)/14:1(9Z)); PS(20:3(8Z,11Z,14Z)/16:0); PS(20:3(8Z,11Z,14Z)/16:1(9Z)); PS(20:3(8Z,11Z,14Z)/18:0); PS(20:3(8Z,11Z,14Z)/18:1(9Z)); PS(20:3(8Z,11Z,14Z)/18:2(9Z,12Z)); PS(20:3(8Z,11Z,14Z)/18:3(9Z,12Z,15Z)); PS(20:3(8Z,11Z,14Z)/20:3(8Z,11Z,14Z)); PS(20:3(8Z,11Z,14Z)/20:4(5Z,8Z,11Z,14Z)); PS(20:3(8Z,11Z,14Z)/22:6(4Z,7Z,10Z,13Z,16Z,19Z)); PS(20:4(5Z,8Z,11Z,14Z)/14:0); PS(20:4(5Z,8Z,11Z,14Z)/14:1(9Z)); PS(20:4(5Z,8Z,11Z,14Z)/16:0); PS(20:4(5Z,8Z,11Z,14Z)/16:1(9Z))

Protein: Phosphatidylserine decarboxylase proenzyme (gene PISD, UniProt Q9UG56, HMDBP02255, locus 22q12.2); also called Phosphatidylserine decarboxylase alpha chain, Phosphatidylserine decarboxylase beta chain, SubName: Phosphatidylserine decarboxylase, isoform CRA_a (part 2 of 9)